SRR9206360.asm1 (Gibbons-Lab/2021_microbiome_course_data), a genome-scale metabolic model of an organism or community that the file does not name: subsystems with one or two reactions
The model file names no subsystems; reactions are grouped by the subsystem or pathway that their identifiers have in BiGG, VMH, KEGG or MetaCyc, so a group may be only a fragment of its pathway.

1. R Propane 1 2 diol dehydratase
   (R)-Propane-1,2-diol → H2O + Propanal  (cytosol)
Subsystem: 1 2 Propanediol Catabolism

1. 1,3-propanediol dehydrogenase
   H+ + L-Lactaldehyde + NADPH ⇌ 1,3-Propanediol + NADP+  (cytosol)
   Genes: k141_75_90
Subsystem: Alternate Carbon

1. 2-dehydropantoate formaldehyde-lyase (3-methyl-2-oxobutanoate-forming), EC 2.1.2.11, 4.1.2.12
   2-Dehydropantoate ⇌ 3-Methyl-2-oxobutanoate + Formaldehyde  (cytosol)
   Genes: k141_75_298
2. Pantoate---beta-alanine ligase, EC 6.3.2.1
   Beta-Alanine + ATP + (R)-Pantoate → AMP + H+ + (R)-Pantothenate + Diphosphate  (cytosol)
   Genes: k141_77_17
Subsystem: Pantothenate and CoA biosynthesis

1. 2 succinyl 6 hydroxy 2 4 cyclohexadiene 1 carboxylate synthase, EC 2.2.1.9, 2.5.1.64, 4.1.1.71, 4.1.3.-, 4.2.99.20
   2-Oxoglutarate + H+ + Isochorismate ⇌ 2-Succinyl-6-hydroxy-2,4-cyclohexadiene-1-carboxylate + CO2 + Pyruvate  (cytosol)
   Genes: k141_69_67
2. R05611
   All-trans-Heptaprenyl diphosphate + Isopentenyl diphosphate → All-trans-Octaprenyl diphosphate + Diphosphate  (cytosol)
   Genes: k141_82_179
Subsystem: Ubiquinone and other terpenoid-quinone biosynthesis

1. 3-oxoadipyl-CoA thiolase, EC 2.3.1.16, 2.3.1.174
   CoA + 3-Oxoadipyl-CoA → Acetyl-CoA + Succinyl-CoA  (cytosol)
2. 4 carboxymuconolactone decarboxylase, EC 4.1.1.44
   4-Carboxymuconolactone + H+ → 5-Oxo-4,5-dihydrofuran-2-acetate + CO2  (cytosol)
   Genes: k141_40_30
Subsystem: Benzoate degradation

1. Alpha-N-arabinofuranosidase
   Alpha-L-Arabinan (3 subunits) + 2 H2O → 3 L-Arabinose  (extracellular space)
   Genes: k141_23_13
2. Arabinose reductase, EC 1.1.1.2, 1.1.1.21
   L-Arabinose + H+ + NADPH → L Arabinitol + NADP+  (cytosol)
   Genes: k141_73_57
Subsystem: Pentose and glucuronate interconversions

1. Acetoin dehydrogenase
   R Acetoin + CoA + NAD+ → Acetaldehyde + Acetyl-CoA + H+ + NADH  (cytosol)
   Genes: k141_22_32 and k141_82_92
Subsystem: Alternate Carbon, Butanediol Metabolism

1. 2 aminoethylphosphonate pyruvate transaminase, EC 2.6.1.37
   2-Aminoethylphosphonate + Pyruvate → Phosphonoacetaldehyde + L-Alanine + H+  (cytosol)
   Genes: k141_24_24
2. Phosphonoacetaldehyde hydrolase, EC 3.11.1.1
   Phosphonoacetaldehyde + H2O → Acetaldehyde + Phosphate  (cytosol)
   Genes: k141_24_23 or k141_24_24 or k141_83_279
Subsystem: aminophosphonate metabolism

1. 2 aminoethylphosphonate pyruvate transaminase
   2-Aminoethylphosphonate + Pyruvate ⇌ L-Alanine + Phosphonoacetaldehyde + H+  (cytosol)
   Genes: k141_24_24
2. Phosphonoacetaldehyde hydrolase
   H2O + Phosphonoacetaldehyde → Acetaldehyde + Phosphate  (cytosol)
   Genes: k141_24_23
Subsystem: Phosphonate and phosphinate metabolism

1. 4 amino 5 hydroxymethyl 2 methylpyrimidine synthetase
   5-amino-1-(5-phospho-D-ribosyl)imidazole + H2O → 4-Amino-5-hydroxymethyl-2-methylpyrimidine + Glycolaldehyde + 0.5 O2 + Phosphate  (cytosol)
   Genes: k141_75_261
2. Biotin synthase, EC 2.8.1.6
   Dethiobiotin + 2 Sulfur → Biotin + Hydrogen sulfide  (cytosol)
   Genes: k141_40_97
Subsystem: Coenzymes and prosthetic groups

1. O-aceytlhomoserine thiol lyase
   O Acetyl L homoserine + Hydrogen sulfide → Acetate + L-Homocysteine + H+  (cytosol)
   Genes: k141_83_15
Subsystem: Amino acid metabolism: Cysteine and Methionine metabolism

1. Phosphoribosylaminoimidazole carboxylase  ATP dependent
   5-amino-1-(5-phospho-D-ribosyl)imidazole + ATP + CO2 + H2O → 5-amino-1-(5-phospho-D-ribosyl)imidazole-4-carboxylate + ADP + 2 H+ + Phosphate  (cytosol)
   Genes: k141_62_55
2. Phosphoribosylamine---glycine ligase, EC 6.3.4.13
   ATP + Glycine + 5-Phospho-beta-D-ribosylamine ⇌ ADP + N1-(5-Phospho-D-ribosyl)glycinamide + H+ + Phosphate  (cytosol)
   Genes: k141_82_170
Subsystem: Purine metabolism (De novo)

1. Phosphoribosylaminoimidazole carboxylase, EC 4.1.1.21
   5-amino-1-(5-phospho-D-ribosyl)imidazole + CO2 ⇌ 5-amino-1-(5-phospho-D-ribosyl)imidazole-4-carboxylate + H+  (cytosol)
   Genes: k141_62_55 or (k141_62_55 and k141_75_320)
Subsystem: IMP Biosynthesis

1. Alcohol dehydrogenase  glycerol  NADP, EC 1.1.1.2, 1.1.1.21, 1.1.1.372, 1.1.1.72
   D-Glyceraldehyde + H+ + NADPH ⇌ Glycerol + NADP+  (cytosol)
   Genes: k141_50_419 or k141_73_57 or k141_80_163
Subsystem: Glycerolipid metabolism

1. Nalpha-(beta-alanyl)-L-histidine hydrolase IR
   L-Carnosine + H2O → Beta-Alanine + L-Histidine  (cytosol)
   Genes: k141_100_118
2. B alanine pyruvate aminotransferase, EC 2.6.1.18
   Beta-Alanine + Pyruvate ⇌ L-Alanine + Malonate semialdehyde  (cytosol)
   Genes: k141_40_97
Subsystem: beta-Alanine metabolism

1. Arginase, EC 3.5.3.1
   L-Arginine + H2O → Ornithine + Urea  (cytosol)
   Genes: k141_84_51
Subsystem: Urea cycle/amino group metabolism

1. Aspartate 4-decarboxylase, EC 4.1.1.12
   L-Aspartate + H+ → L-Alanine + CO2  (cytosol)
   Genes: k141_75_344
Subsystem: Alanine, aspartate and glutamate metabolism

1. Beta glucosidase  periplasmic
   Cellobiose + H2O → 2 D-Glucose  (periplasm)
   Genes: k141_50_206
Subsystem: Cell Envelope Biosynthesis, Cellulose Metabolism

1. Beta ureidopropionase
   3-Ureidoisobutyrate + H2O + 2 H+ → L-3-Amino-isobutanoate + CO2 + Ammonium  (cytosol)
Subsystem: Alternate Carbon and Nitrogen source, Nucleotide Metabolism

1. Catalase, EC 1.11.1.21, 1.11.1.6
   2 Hydrogen peroxide → 2 H2O + O2  (cytosol)
   Genes: k141_24_56
2. Superoxide dismutase, EC 1.15.1.1
   2 H+ + 2 Superoxide anion → Hydrogen peroxide + O2  (cytosol)
   Genes: k141_75_266
Subsystem: ROS Detoxification

1. Choline dehydrogenase  FAD dependent, EC 1.1.99.1
   Choline + FAD → Betaine aldehyde + FADH2  (cytosol)
   Genes: k141_50_419
Subsystem: Other function

1. D Amino acid dehydrogenase  D met
   FAD + H2O + D-Methionine → 2-keto-4-methylthiobutyrate + FADH2 + Ammonium  (cytosol)
Subsystem: Alternate Carbon and Nitrogen source, D Amino acids Metabolism

1. Dihydoorotic acid dehydrogenase, EC 1.3.1.14
   NADH + Orotate + H+ → (S)-Dihydroorotate + NAD+  (cytosol)
   Genes: k141_80_7
Subsystem: Pyrimidine Biosynthesis

1. 2 5 diketo D gluconate reductase
   2,5-diketo-D-gluconate + H+ + NADPH → 2-Dehydro-D-gluconate + NADP+  (cytosol)
   Genes: k141_73_57
2. Ketoglutarate semialdehyde dehydrogenase
   2 5 Dioxopentanoate + H2O + NADP+ ⇌ 2-Oxoglutarate + 2 H+ + NADPH  (cytosol)
Subsystem: Alternate Carbon, Ascorbate and Aldarate Metabolism

1. Enolase-phosphatase E1, EC 3.1.3.77
   2,3-diketo-5-methylthio-1-phosphopentane + H2O → 1,2-Dihydroxy-5-(methylthio)pent-1-en-3-one + Phosphate  (cytosol)
Subsystem: Methionine Salvage

1. Menaquinone:FAD oxidoreductase
   FADH2 + Menaquinone 8 → FAD + Menaquinol 8  (cytosol)
   Genes: k141_101_49 or (k141_101_48 and k141_101_49)
Subsystem: Energy Metabolism

1. Formate dehydrogenase, EC 1.2.1.2
   Formate + NAD+ → CO2 + NADH  (cytosol)
   Genes: k141_73_35 or k141_98_279
Subsystem: Methane metabolism

1. FMN dependent monooxygenase  taurine
   Flavin mononucleotide reduced C17H21N4O9P + O2 + Taurine → Aminoacetaldehyde C2H5NO + FMN C17H19N4O9P + H2O + H+ + Sulfite  (cytosol)
Subsystem: Phosphate and sulfur

1. Ferredoxin---NADP+ reductase, EC 1.18.1.2
   2 Reduced ferredoxin + H+ + NADP+ ⇌ 2 Oxidized ferredoxin + NADPH  (cytosol)
   Genes: k141_75_71
2. Mehler reaction, EC 1.6.3.2
   H+ + NADPH + 0.5 O2 → H2O + NADP+  (cytosol)
   Genes: k141_29_15
Subsystem: Photosynthesis

1. Farnesyltranstransferase, EC 2.5.1.29
   Farnesyl diphosphate + Isopentenyl diphosphate → Geranylgeranyl diphosphate + Diphosphate  (cytosol)
   Genes: k141_24_124 or k141_50_371 or k141_82_179
Subsystem: Cholesterol metabolism

1. GDOCBIK
   Adenosyl cobinamide + GTP ⇌ Adenosyl cobinamide phosphate + GDP + H+  (cytosol)
   Genes: k141_24_171
Subsystem: Vitamin B12 and protoheme metabolism

1. Glucan hydrolysis by beta-1,4- and beta-1,3 glucosidase
   Beta-1,3/1,4-glucan (Barley, n=4, Glc beta1->3,4 Glc) + 3 H2O → 4 D-Glucose  (cytosol)
   Genes: k141_50_222 or k141_69_50
2. Glucan hydrolysis by beta-1,4- and beta-1,3 glucosidase
   Beta-1,3/1,4-glucan (Barley, n=6, Glc beta1->3,4 Glc) + 5 H2O → 6 D-Glucose  (cytosol)
   Genes: k141_50_222 or k141_69_50
Subsystem: Glucan Metabolism

1. 4-aminobutyrate/glutamate antiport
   4-Aminobutanoate [cytosol] + L-Glutamate [extracellular space] ⇌ 4-Aminobutanoate [extracellular space] + L-Glutamate [cytosol]
Subsystem: Putative Transporters

1. Gylcine dehydrogenase (deamidating)
   Glyoxylate + H+ + NADH + Ammonium → Glycine + H2O + NAD+  (cytosol)
   Genes: k141_39_20
Subsystem: Photorespiration/Glyoxylate Degredation

1. Glyoxalase I; Ni-dependent, EC 4.4.1.5
   (R)-S-Lactoylglutathione ⇌ Reduced glutathione + Methylglyoxal  (cytosol)
   Genes: k141_100_156
Subsystem: Calvin cycle/Pentose phosphate pathway

1. Glutathione peroxidase, EC 1.11.1.9
   2 Reduced glutathione + Hydrogen peroxide → Oxidized glutathione + 2 H2O  (extracellular space)
   Genes: k141_29_154
2. Glutathione peridoxase, EC 1.11.1.9
   2 Reduced glutathione + Hydrogen peroxide → Oxidized glutathione + 2 H2O  (cytosol)
   Genes: k141_14_256 or k141_29_154
Subsystem: Glutathione metabolism

1. Bidirectional [NiFe] Hydrogenase, EC 1.12.1.3, 1.12.1.5
   H+ + NADPH ⇌ Hydrogen + NADP+  (cytosol)
   Genes: k141_73_33 and k141_73_35
Subsystem: Hydrogen production

1. Hydroxylamine reductase, EC 1.7.1.10, 1.7.99.1
   2 H+ + Hydroxylamine + NADH ⇌ H2O + NAD+ + Ammonium  (cytosol)
   Genes: k141_75_286
2. NTRARz
   Nitrate + Reduced thioredoxin → H2O + Nitrite + Oxidized thioredoxin  (cytosol)
   Genes: k141_14_256
Subsystem: Nitrite metabolism

1. Trans-hexaprenyltranstransferase, EC 2.5.1.-
   All trans Hexaprenyl diphosphate + Isopentenyl diphosphate → All-trans-Heptaprenyl diphosphate + Diphosphate  (cytosol)
   Genes: k141_82_179
Subsystem: Teichoic acid biosynthesis

1. 2-hydroxyhepta-2,4-diene-1,7-dioate isomerase
   2-Hydroxyhepta-2-4-dienedioate ⇌ 2-Oxohept-3-ene-1,7-dioate  (cytosol)
   Genes: k141_29_260
2. 2-oxo-hept-3-ene-1,7-dioate hydratase, EC 4.2.1.-
   2-Oxohept-3-ene-1,7-dioate + H2O → 2,4-Dihydroxyhept-2-enedioate  (cytosol)
Subsystem: Tyrosine metabolism

1. 3-Mercaptopyruvate:Cyanide Sulfurtransferase
   Mercaptopyruvate + Sulfite → Pyruvate + Thiosulfate  (cytosol)
Subsystem: Sulfite metabolism

1. Isocitrate dehydrogenase (NAD), EC 1.1.1.286, 1.1.1.41
   Isocitrate + NAD+ ⇌ 2-Oxoglutarate + CO2 + NADH  (cytosol)
   Genes: k141_24_136
Subsystem: Citrate cycle (TCA cycle)

1. B-ketoacyl synthetase (palmitate, n-C16:0), EC 2.3.1.41, 2.3.1.85
   Acetyl-CoA + 20 H+ + 7 Malonyl CoA + 14 NADPH → 7 CO2 + 8 CoA + 6 H2O + Hexadecanoate (n-C16:0) + 14 NADP+  (cytosol)
   Genes: (k141_50_10 and k141_9_3) or (k141_50_10 and k141_50_433 and k141_80_150) or (k141_50_10 and k141_50_433 and k141_64_69 and k141_80_150 and k141_9_3)
Subsystem: Fatty acid elongation

1. Potassium transport out via proton antiport
   H+ [extracellular space] + Potassium [cytosol] → H+ [cytosol] + Potassium [extracellular space]
   Genes: k141_29_89
2. Cation Diffusion Facilitator (Cdf) Tcdb:2.A.4.2.3
   Zinc [extracellular space] → Zinc [cytosol]
   Genes: k141_26_62 or k141_50_78 or k141_69_85
Subsystem: Channel-type facilitator

1. R00457
   2-Oxoglutarate + L-Lysine ⇌ L 2 Aminoadipate 6 semialdehyde + L-Glutamate  (cytosol)
Subsystem: L-alpha-aminoadipic acid (L-AAA) biosynthesis

1. Laminaribiase
   H2O + Laminaribiose → 2 D-Glucose  (cytosol)
   Genes: k141_50_222 or k141_69_50
Subsystem: Laminarine Metabolism

1. MCBTS3
   ATP + (R)-3-Hydroxybutanoate + 2 L-Lysine + 2 NADP+ + 3.5 O2 + Octanoyl-CoA (n-C8:0CoA) + Salicylate + L-Serine → ADP + Carboxymycobactin T (R=8 carbon, final carbon is carboxyl group) + CO2 + CoA + 5 H2O + 2 H+ + 2 NADPH + Phosphate  (cytosol)
   Genes: k141_80_150
Subsystem: Membrane Metabolism

1. 2-C-methyl-D-erythritol 4-phosphate cytidylyltransferase
   2-C-methyl-D-erythritol 4-phosphate + CTP + H+ → 4-(cytidine 5'-diphospho)-2-C-methyl-D-erythritol + Diphosphate  (cytosol)
   Genes: k141_29_223
Subsystem: Cofactor and Prosthetic Group Biosynthesis, Terpenoid backbone biosynthesis

1. Myo-inositol 1-phosphatase
   H2O + 1D-myo-Inositol 1-phosphate → Myo-Inositol + Phosphate  (cytosol)
   Genes: k141_14_300
2. UDP-N-acetylglucosamine 1-carboxyvinyltransferase
   Phosphoenolpyruvate + UDP-N-acetyl-D-glucosamine → Phosphate + UDP-N-acetyl-3-O-(1-carboxyvinyl)-D-glucosamine  (cytosol)
   Genes: k141_24_16
Subsystem: Cell Wall/Membrane/Envelope Metabolism

1. 5, 10 methylenetetrahydrofolate reductase NADPH, EC 1.5.1.20
   2 H+ + 5,10-Methylenetetrahydrofolate + NADPH → 5-Methyltetrahydrofolate + NADP+  (cytosol)
   Genes: k141_33_30 or k141_79_5
Subsystem: Cofactor biosynthesis: Folate biosynthesis

1. NDH 1
   3 H+ [cytosol] + Menaquinone 6 [cytosol] + NADPH [cytosol] → 2 H+ [extracellular space] + Menaquinol 6 [cytosol] + NADP+ [cytosol]
   Genes: k141_29_83 and k141_29_85 and k141_29_89 and k141_29_90 and k141_29_91 and k141_73_34
Subsystem: Respiratory chain

1. Ammomnium proton dissociation
   H+ + Ammonia ⇌ Ammonium  (cytosol)
   Genes: none (spontaneous)
Subsystem: Other

1. Nucleoside-triphosphatase (ATP), EC 3.6.1.15, 3.6.1.3, 3.6.1.5, 3.6.1.8, 3.6.3.1, 3.6.3.10, 3.6.3.11, 3.6.3.12, 3.6.3.14, 3.6.3.15, 3.6.3.16, 3.6.3.17, 3.6.3.18, 3.6.3.19, 3.6.3.2, 3.6.3.20, 3.6.3.21, 3.6.3.22, 3.6.3.23, 3.6.3.24, 3.6.3.25, 3.6.3.26, 3.6.3.27, 3.6.3.28, 3.6.3.29, 3.6.3.3, 3.6.3.30, 3.6.3.31, 3.6.3.32, 3.6.3.33, 3.6.3.34, 3.6.3.35, 3.6.3.36, 3.6.3.37, 3.6.3.38, 3.6.3.39, 3.6.3.4, 3.6.3.40, 3.6.3.41, 3.6.3.42, 3.6.3.43, 3.6.3.44, 3.6.3.46, 3.6.3.47, 3.6.3.48, 3.6.3.49, 3.6.3.5, 3.6.3.50, 3.6.3.51, 3.6.3.52, 3.6.3.53, 3.6.3.54, 3.6.3.6, 3.6.3.7, 3.6.3.8, 3.6.3.9, 3.6.4.1, 3.6.4.10, 3.6.4.11, 3.6.4.12, 3.6.4.13, 3.6.4.2, 3.6.4.3, 3.6.4.4, 3.6.4.5, 3.6.4.6, 3.6.4.7, 3.6.4.8, 3.6.4.9
   ATP + H2O → ADP + H+ + Phosphate  (cytosol)
   Genes: k141_52_71 or k141_83_87
2. ATP maintenance requirement, EC 3.6.1.15, 3.6.1.3, 3.6.1.5
   ATP + H2O → ADP + H+ + Phosphate  (cytosol)
Subsystem: Biomass and maintenance functions

1. OPET decarboxylase
   5-Carboxy-2-oxohept-3-enedioate + H+ → 2-Hydroxyhepta-2-4-dienedioate + CO2  (cytosol)
   Genes: k141_29_260
Subsystem: Aromatic Acid Breakdown

1. Pyruvate dehydrogenase (lipoamide), EC 1.2.4.1
   H+ + Lipoamide + Pyruvate → S-Acetyldihydrolipoamide + CO2  (cytosol)
   Genes: k141_22_31
2. Pyruvate dehydrogenase (dihydrolipoamide) reversible, EC 2.3.1.12, 2.3.1.168
   S-Acetyldihydrolipoamide + CoA ⇌ Acetyl-CoA + Dihydrolipoamide  (cytosol)
   Genes: k141_22_31
Subsystem: Gluconeogenesis

1. Pyridoxamine-pyruvic transaminase
   Pyridoxamine + Pyruvate ⇌ L-Alanine + Pyridoxal  (cytosol)
2. Pyridoxine oxidase, EC 1.1.3.12, 1.4.3.5
   O2 + Pyridoxine → Hydrogen peroxide + Pyridoxal  (cytosol)
   Genes: k141_100_159
Subsystem: Vitamin B6 metabolism

1. Phenethylamine oxidase, EC 1.4.3.21, 1.4.3.22, 1.4.3.4, 1.4.3.6
   H2O + O2 + Phenethylamine → Hydrogen peroxide + Ammonium + Phenylacetaldehyde  (cytosol)
Subsystem: Phenylalanine metabolism

1. Polyphosphate utilization  GDP dependent
   47 GDP + Polyphosphate 50 → 47 GTP + Inorganic triphosphate  (cytosol)
   Genes: k141_75_97
2. Polyphosphate kinase  PolyP synthesis
   47 ATP + Inorganic triphosphate ⇌ 47 ADP + Polyphosphate 50  (cytosol)
   Genes: k141_75_97
Subsystem: Inorganic polyphosphates metabolism

1. 4'-Phosphopantothenate:L-cysteine ligase, EC 6.3.2.5
   D-4'-Phosphopantothenate + ATP + L-Cysteine → N-((R)-4-Phosphopantothenoyl)-L-cysteine + AMP + H+ + Diphosphate  (cytosol)
   Genes: k141_40_6
Subsystem: CoA Biosynthesis

1. Pseudouridylate synthase
   Alpha-D-Ribose 5-phosphate + Uracil → H2O + Pseudouridine 5 phosphate  (cytosol)
   Genes: k141_50_355 or k141_75_253
Subsystem: Translation

1. Pyridoxal oxidase, EC 1.4.3.5
   2 Hydrogen peroxide + Pyridoxamine → 2 H2O + Ammonium + 0.5 O2 + Pyridoxal  (cytosol)
   Genes: k141_100_159
Subsystem: Pyridoxine Metabolism

1. Raffinose hydrolyzing enzyme, EC 3.2.1.26
   H2O + Raffinose → D-Fructose + Melibiose  (cytosol)
   Genes: k141_44_15
Subsystem: Raffinose Metabolism

1. Sucrose phosphate synthase, EC 2.4.1.14
   D-Fructose 6-phosphate + UDPglucose → H+ + Sucrose 6-phosphate + UDP  (cytosol)
   Genes: k141_98_297
Subsystem: Glycogen and sucrose metabolism

1. Succinate:fumarate antiporter
   Fumarate [extracellular space] + Succinate [cytosol] ⇌ Fumarate [cytosol] + Succinate [extracellular space]
   Genes: k141_14_378
Subsystem: FUM transport

1. THZSN
   L-Cysteine + 1-deoxy-D-xylulose + L-Tyrosine → 4-Hydroxy-benzyl alcohol + 4-Methyl-5-(2-hydroxyethyl)-thiazole + CO2 + H2O + 2 H+ + Ammonium + Pyruvate  (cytosol)
   Genes: k141_75_259
Subsystem: Thiamin Biosynthesis

1. Tryptophan transaminase, EC 2.6.1.27
   2-Oxoglutarate + L-Tryptophan ⇌ L-Glutamate + Indolepyruvate  (cytosol)
   Genes: k141_29_211 or k141_50_365 or k141_60_6 or k141_83_23
Subsystem: Tryptophan metabolism

1. UDP-N-acetyl-D-glucosamine 2-epimerase (Hydrolysis), EC 3.2.1.183, 5.1.3.14, 5.1.3.7
   H2O + UDP-N-acetyl-D-glucosamine ⇌ N-Acetyl-D-mannosamine + H+ + UDP  (cytosol)
   Genes: k141_75_195 or k141_98_130 or k141_98_329
2. UDP-N-acetylglucosamine 4-epimerase, EC 5.1.3.2, 5.1.3.7
   UDP-N-acetyl-D-glucosamine ⇌ UDP-N-acetyl-D-galactosamine  (cytosol)
   Genes: k141_75_213 or k141_75_230 or k141_98_130
Subsystem: Aminosugar metabolism

1. UAGHD
   H+ + NADH + UDP-N-acetyl-3-O-(1-carboxyvinyl)-D-glucosamine → NAD+ + UDP-N-acetylmuramate  (cytosol)
   Genes: k141_75_197
Subsystem: Amino sugar and nucleotide sugar metabolism